One subsystem of SRR9220299.asm1 (Gibbons-Lab/2021_microbiome_course_data), a genome-scale metabolic model of an organism or community that the file does not name: 16 reactions and 10 genes.
The model file names no subsystems; reactions are grouped by the subsystem or pathway that their identifiers have in BiGG, VMH, KEGG or MetaCyc, so a group may be only a fragment of its pathway.

1. Tetrahydrodipicolinate acetyltransferase, EC 2.3.1.-, 2.3.1.89
   Acetyl-CoA + H2O + 2,3,4,5-Tetrahydrodipicolinate <=> N Acetyl L 2 amino 6 oxopimelate + CoA  (cytosol)
   Rhea 13085, 13086; KEGG R04364; MetaNetX MNXR95864

2. Acetyl L L diaminopimelate aminotransferase
   N Acetyl L 2 amino 6 oxopimelate + L-Glutamate => N6 Acetyl LL 2 6 diaminopimelate + 2-Oxoglutarate  (cytosol)
   Genes: k141_445_22
   MetaNetX MNXR95903

3. N6 acetyl LL 2 6 diaminoheptanedioate amidohydrolase
   N6 Acetyl LL 2 6 diaminopimelate + H2O <=> LL-2,6-Diaminoheptanedioate + Acetate  (cytosol)
   MetaNetX MNXR95477

4. Dihydroxy acid dehydratase  2 3 dihydroxy 3 methylpentanoate
   (R)-2,3-Dihydroxy-3-methylpentanoate => R 2 Oxo 3 methylpentanoate + H2O  (cytosol)
   Genes: k141_207_11
   MetaNetX MNXR97360

5. Isoleucine dehydrogenase, EC 1.4.1.20, 1.4.1.9
   H2O + L-Isoleucine + NAD+ <=> R 2 Oxo 3 methylpentanoate + H+ + NADH + Ammonium  (cytosol)
   MetaNetX MNXR100816

6. Imidazole glycerol 3 phosphate synthase, EC 2.4.2.-, 4.1.3.-
   L-Glutamine + 5-[(5-phospho-1-deoxyribulos-1-ylamino)methylideneamino]-1-(5-phosphoribosyl)imidazole-4-carboxamide => 5-Amino-1-(5-Phospho-D-ribosyl)imidazole-4-carboxamide + D-erythro-1-(Imidazol-4-yl)glycerol 3-phosphate + L-Glutamate + H+  (cytosol)
   Genes: k141_327_17 or (k141_205_8 and k141_327_17)
   Rhea 24793, 24794; KEGG R04558; MetaNetX MNXR100811

7. Imidazoleglycerol phosphate dehydratase, EC 4.2.1.19
   D-erythro-1-(Imidazol-4-yl)glycerol 3-phosphate => H2O + 3-(Imidazol-4-yl)-2-oxopropyl phosphate  (cytosol)
   Genes: k141_205_6
   Rhea 11040, 11041; KEGG R03457; MetaNetX MNXR100813

8. Ornithine transacetylase, EC 2.3.1.35
   N2-Acetyl-L-ornithine + L-Glutamate <=> N-Acetyl-L-glutamate + L Ornithine  (cytosol)
   Genes: k141_367_70
   Rhea 15349, 15350; KEGG R02282; MetaNetX MNXR102221

9. Ornithine carbamoyltransferase, EC 2.1.3.3
   Carbamoyl phosphate + L Ornithine <=> L-Citrulline + H+ + Phosphate  (cytosol)
   Genes: k141_367_67
   Rhea 19513, 19514; KEGG R01398; MetaNetX MNXR102137

10. L methionine S oxide reductase  trdrd, EC 1.8.4.13, 1.8.4.14
   L Methionine S oxide + Reduced thioredoxin => H2O + L-Methionine + Oxidized thioredoxin  (cytosol)
   Genes: k141_192_2
   KEGG R02025; MetaNetX MNXR101484

11. L methionine R oxide  H2O2
   Hydrogen peroxide + L-Methionine => H2O + L methionine R oxide  (cytosol)
   Genes: k141_192_2
   MetaNetX MNXR101486

12. L methionine R oxide reductase  trdrd
   L methionine R oxide + Reduced thioredoxin => H2O + L-Methionine + Oxidized thioredoxin  (cytosol)
   Genes: k141_192_2
   MetaNetX MNXR101485

13. Phosphoribosyl AMP cyclohydrolase, EC 3.5.4.19
   H2O + 1-(5-Phosphoribosyl)-AMP => 1-(5-Phosphoribosyl)-5-[(5-phosphoribosylamino)methylideneamino]imidazole-4-carboxamide  (cytosol)
   Genes: k141_327_16
   Rhea 20049, 20050; KEGG R04037; MetaNetX MNXR103154

14. Sulfinoalanine decarboxylase, EC 4.1.1.15, 4.1.1.29
   L-Cysteate + H+ => CO2 + Taurine  (cytosol)
   Rhea 25221, 25222; KEGG R01682; MetaNetX MNXR101032

15. O succinylhomoserine lyase  methanethiol, EC 4.2.99.9
   Methanethiol + O-Succinyl-L-homoserine => H+ + L-Methionine + Succinate  (cytosol)
   Genes: k141_248_50
   MetaNetX MNXR104383

16. Tryptophanase  L cysteine, EC 4.4.1.1, 4.4.1.28, 4.4.1.8
   L-Cysteine + H2O => Hydrogen sulfide + Ammonium + Pyruvate  (cytosol)
   Genes: k141_248_50
   Rhea 24931, 24932; KEGG R00782; MetaNetX MNXR96994

Genes: k141_445_22, k141_207_11, k141_327_17, k141_205_8, k141_205_6, k141_192_2, k141_367_67, k141_367_70, k141_327_16, k141_248_50

Subsystem: Amino acids and related molecules